Lactobacillus pentosus DSM 20314 (Tjmoutinho/Lactobacillus): Steroid biosynthesis
Organism: Lactiplantibacillus pentosus DSM 20314
4 reactions and 1 gene.
The model file names no subsystems; reactions are grouped by the subsystem or pathway that their identifiers have in BiGG, VMH, KEGG or MetaCyc, so a group may be only a fragment of its pathway.

- S-Adenosyl-L-methionine + Cycloartenol <=> S-Adenosyl-homocysteine + H+ + 24-Methylenecycloartanol in the cytosol. rxn07312 (EC 2.1.1.41), encoded by 1423791_._3_._peg_._824.
- S-Adenosyl-L-methionine + Zymosterol <=> S-Adenosyl-homocysteine + H+ + Fecosterol in the cytosol. S-Adenosyl-L-methionine:zymosterol C-methyltransferase (EC 2.1.1.41), encoded by 1423791_._3_._peg_._824.
- Lanosterol => Squalene 2,3-oxide in the cytosol. (S)-2,3-Epoxysqualene mutase (cyclizing, lanosterol-forming) (EC 5.4.99.7), no gene assigned.
- H2O + NADP + Squalene 2,3-oxide => NADPH + O2 + H+ + Supraene in the cytosol. squalene,NADPH:oxygen oxidoreductase (2,3-epoxidizing) (EC 1.14.13.132, 1.14.99.7), no gene assigned.